Nitrogen metabolism in an organism or community that the file does not name
Subsystem of SRR9205875.asm1 (Gibbons-Lab/2021_microbiome_course_data), a genome-scale metabolic model of an organism or community that the file does not name. It holds 10 reactions and 10 genes.
The model file names no subsystems; reactions are grouped by the subsystem or pathway that their identifiers have in BiGG, VMH, KEGG or MetaCyc, so a group may be only a fragment of its pathway.

reaction | equation | compartment | EC | gene rule | PMID
AGMDA: Agmatine deaminase | Agmatine + H2O → N-Carbamoylputrescine + Ammonium | cytosol | 3.5.3.12 | k141_515_10 | -
CBPAH: N-carbamoylputrescine amidohydrolase | N-Carbamoylputrescine + 2 H2O + H+ → Bicarbonate + Ammonium + Putrescine | cytosol | - | k141_515_12 | -
ALLTN: Allantoinase | Allantoin + H2O → Allantoate + H+ | cytosol | 3.5.2.5 | k141_1455_84 | -
GLYCL_2: Glycine cleavage system, cytosol | CO2 + 5,10-Methylenetetrahydrofolate + NADH + Ammonium → Glycine + NAD+ + 5,6,7,8-Tetrahydrofolate | cytosol | 1.4.4.2, 1.8.1.4, 2.1.2.10 | k141_1589_5 | -
H2CO3D: Carboxylic acid dissociation | CO2 + H2O ⇌ Carbonic acid | cytosol | - | k141_113_3 or k141_1325_13 | -
NHFRBO: NADH:flavorubredoxin oxidoreductase | H+ + NADH + 2 Nitric oxide → H2O + Nitrous oxide + NAD+ | cytosol | 1.7.1.14 | k141_1549_102 | -
NTRIR2y: Nitrite Reductase (NADPH) | 5 H+ + 3 NADPH + Nitrite → 2 H2O + 3 NADP+ + Ammonium | cytosol | 1.7.1.4 | k141_404_47 | -
UGLYCH: Ureidoglycolate hydrolase | H2O + 2 H+ + (-)-Ureidoglycolate → CO2 + Glyoxylate + 2 Ammonium | cytosol | 3.5.1.116, 3.5.3.19 | - | -
GDH1: Glutamate dehydrogenase (NAD) | L-Glutamate + H2O + NAD+ ⇌ 2-Oxoglutarate + 2 H+ + NADH + Ammonia | cytosol | 1.4.1.2, 1.4.1.3, 1.4.1.4 | k141_1397_30 | -
GLMS_syn: L-glutamate ferredoxin oxidoreductase | 2-Oxoglutarate + 2 Reduced ferredoxin + L-Glutamine + 2 H+ → 2 Oxidized ferredoxin + 2 L-Glutamate | cytosol | 1.4.7.1 | k141_1337_46 | -

Genes: k141_515_10, k141_1455_84, k141_515_12, k141_1397_30, k141_1337_46, k141_1589_5, k141_113_3, k141_1325_13, k141_1549_102, k141_404_47